One subsystem of AGORA2 Klebsiella pneumoniae UHKPC29, a genome-scale metabolic model of Klebsiella pneumoniae UHKPC29, version 2.01: 25 reactions and 34 genes.
Reactions are grouped by the subsystem they have in other AGORA2 strains.

- Maltose + maltotriose => D-glucose + Maltotetraose in the cytoplasm. Amylomaltase (maltotriose) (EC 2.4.1.25), encoded by HK47_RS23165. MetaNetX MNXR94163.
- H2O + alpha-Methyl-D-glucoside <=> D-glucose + methanol in the cytoplasm. beta-glucosidase (methyl-alpha-D-glucoside) (EC 3.2.1.21), encoded by WP_002912825.1 or WP_004151964.1 or HK47_RS01560 or HK47_RS18730 or HK47_RS10890. MetaNetX MNXR94312.
- H2O + beta-Methylglucoside <=> D-glucose + methanol in the cytoplasm. beta-glucosidase (EC 3.2.1.21), encoded by HK47_RS10890 or WP_002912825.1 or WP_004151964.1 or HK47_RS01560 or HK47_RS18730. MetaNetX MNXR94313.
- 2 Sucrose <=> 1F-beta-D-Fructosylsucrose + D-glucose in the cytoplasm. Sucrose:sucrose 1F-beta-D-fructosyltransferase, encoded by WP_002898217.1 or HK47_RS20700.
- Maltose + Maltotetraose => D-glucose + maltopentaose in the cytoplasm. Amylomaltase (maltotetraose) (EC 2.4.1.25), encoded by HK47_RS23165. MetaNetX MNXR94164.
- Maltose + maltopentaose => D-glucose + Maltohexaose in the cytoplasm. Amylomaltase (maltopentaose) (EC 2.4.1.25), encoded by HK47_RS23165. MetaNetX MNXR94165.
- Maltose + Maltohexaose => D-glucose + maltoheptaose in the cytoplasm. Amylomaltase (maltohexaose) (EC 2.4.1.25), encoded by HK47_RS23165. MetaNetX MNXR94166.
- maltoheptaose + phosphate <=> D-Glucose 1-phosphate + Maltohexaose in the cytoplasm. Maltodextrin phosphorylase (maltoheptaose) (EC 2.4.1.1), encoded by HK47_RS23160 or WP_004151407.1. MetaNetX MNXR39736.
- 3-Phospho-D-glyceroyl phosphate + D-Glucose 1-phosphate => 3-Phospho-D-glycerate + Alpha-D-Glucose 1,6-bisphosphate in the cytoplasm. 3 phospho D glyceroyl phosphate alpha D glucose 1 phosphate 6 phosphotransferase, encoded by HK47_RS19450 or HK47_RS19300.
- 2 D-Glucose 1-phosphate + H+ => Alpha-D-Glucose 1,6-bisphosphate + D-glucose in the cytoplasm. D Glucose 1 phosphate D glucose 1 phosphate 6 phosphotransferase irreversible, encoded by WP_002921921.1.
- maltopentaose + phosphate <=> D-Glucose 1-phosphate + Maltotetraose in the cytoplasm. Maltodextrin phosphorylase (maltopentaose) (EC 2.4.1.1), encoded by WP_004151407.1 or HK47_RS23160. MetaNetX MNXR83380.
- Maltohexaose + phosphate <=> D-Glucose 1-phosphate + maltopentaose in the cytoplasm. Maltodextrin phosphorylase (maltohexaose) (EC 2.4.1.1), encoded by WP_004151407.1 or HK47_RS23160. MetaNetX MNXR39735.
- cellobiose + H2O => 2 D-glucose in the cytoplasm. 1,4-beta-D-Glucan glucohydrolase (EC 3.2.1.21), encoded by HK47_RS10890 or WP_004151964.1 or HK47_RS01560 or WP_002912825.1 or HK47_RS18730 or HK47_RS24420. MetaNetX MNXR6106.
- ATP + cellobiose => 6-Phospho-beta-D-glucosyl-(1,4)-D-glucose + ADP + H+ in the cytoplasm. beta-glucoside kinase, cellobiose kinase, encoded by HK47_RS08650 or WP_004150819.1. MetaNetX MNXR26477.
- H2O + Sucrose 6-phosphate => D-Fructose + D-Glucose 6-phosphate in the cytoplasm. beta-fructofuranosidase (EC 3.2.1.26), no gene assigned. MetaNetX MNXR82862.
- D-Glucose 6-phosphate + UDPglucose => H+ + alpha,alpha-Trehalose 6-phosphate + UDP in the cytoplasm. alpha,alpha-trehalose-phosphate synthase (UDP-forming) (EC 2.4.1.15), encoded by HK47_RS25685. MetaNetX MNXR69996.
- H2O + alpha,alpha-Trehalose 6-phosphate => D-Glucose 6-phosphate + D-glucose in the cytoplasm. trehalose-6-phosphate hydrolase (EC 3.2.1.93), encoded by HK47_RS15755. MetaNetX MNXR93690.
- H2O + alpha,alpha-Trehalose 6-phosphate => phosphate + Trehalose in the cytoplasm. trehalose-phosphatase (EC 3.1.3.12), encoded by HK47_RS25690. MetaNetX MNXR5121.
- H2O + Trehalose => 2 D-glucose in the cytoplasm. Alpha, Alpha-Trehalase (EC 3.2.1.28), encoded by HK47_RS25230 or HK47_RS14340. KEGG R06103; MetaNetX MNXR95163.
- ADP alpha-D-glucoside(2-) => ADP + Glycogen + H+ in the cytoplasm. glycogen synthase (ADPGlc) (EC 2.4.1.21), encoded by HK47_RS23120. MetaNetX MNXR80378.
- Glycogen + phosphate => D-Glucose 1-phosphate in the cytoplasm. glycogen phosphorylase, encoded by WP_004151407.1 or HK47_RS23160 or HK47_RS23125 or WP_002920561.1. MetaNetX MNXR93939.
- H2O + Maltose => 2 D-glucose in the cytoplasm. Alpha-Glucosidase (EC 3.2.1.20), encoded by WP_002895882.1 or HK47_RS09030 or WP_002890351.1 or HK47_RS07180. KEGG R00028; MetaNetX MNXR101350.
- H2O + Maltose 6-phosphate => D-Glucose 6-phosphate + D-glucose in the cytoplasm. maltose-6-phosphate hydrolase (EC 3.2.1.122), encoded by HK47_RS22050 or HK47_RS03445 or HK47_RS11940. MetaNetX MNXR93691.
- Acetyl-CoA + Maltose <=> Acetyl-maltose + CoA in the cytoplasm. maltose O-acetyltransferase (EC 2.3.1.79), encoded by WP_002892030.1 or HK47_RS07675. MetaNetX MNXR3392.
- H2O + UDPglucose => D-Glucose 1-phosphate + 2 H+ + UMP in the cytoplasm. UDPglucose Pyrophosphohydrolase (EC 3.6.1.45, 3.6.1.8, 3.6.1.9), encoded by HK47_RS07790. KEGG R00287; MetaNetX MNXR105070.

Genes: HK47_RS23165, HK47_RS10890, WP_004151964.1, HK47_RS01560, WP_002912825.1, HK47_RS18730, HK47_RS24420, HK47_RS08650, WP_004150819.1, HK47_RS19450, HK47_RS19300, WP_002921921.1, WP_004151407.1, HK47_RS23160, HK47_RS23125, WP_002920561.1, HK47_RS23120, WP_002895882.1, HK47_RS09030, WP_002890351.1, HK47_RS07180, HK47_RS22050, HK47_RS03445, HK47_RS11940, WP_002892030.1, HK47_RS07675, WP_002898217.1, HK47_RS20700, HK47_RS15755, HK47_RS25690, HK47_RS25685, HK47_RS25230, HK47_RS14340, HK47_RS07790

Subsystem: Starch and sucrose metabolism